One subsystem of phaeogem Ectocarpus sp2 MALE, a genome-scale metabolic model of Ectocarpus: 6 reactions and 5 genes.

reaction | equation | compartment | EC | gene rule | PMID
L-Arginine amidinohydrolase | H2O + L-arginine <=> urea + L-ornithine | cytosol | - | (Ecto_sp2_M_contig264_7312_1) or (Ecto_sp2_M_contig162_3948_1) | -
Ornithine--oxo-glutarate aminotransferase | L-ornithine + 2-oxoglutarate <=> L-glutamate + L-glutamate-5-semialdehyde | cytosol | - | Ecto_sp2_M_contig4663_10886_1 | -
ATP:L-glutamate 5-phosphotransferase | L-glutamate + ATP => γ-L-glutamyl 5-phosphate + ADP | cytosol | - | Ecto_sp2_M_contig694_13924_1 | -
L-Glutamate-5-semialdehyde:NADP+ 5-oxidoreductase (phosphorylationg) | γ-L-glutamyl 5-phosphate + NADPH + H+ => L-glutamate-5-semialdehyde + phosphate + NADP+ | cytosol | - | Ecto_sp2_M_contig694_13924_1 | -
L-glutamate 5-semialdehyde dehydratase (spontaneous) | H+ + H2O + (S)-1-pyrroline-5-carboxylate <=> L-glutamate-5-semialdehyde | cytosol | - | - | -
RXN-14903 | an electron-transfer quinone + L-proline => an electron-transfer quinol + H+ + (S)-1-pyrroline-5-carboxylate | cytosol | - | Ecto_sp2_M_contig668_13629_1 | -

Subsystem: L-Ndelta-acetylornithine biosynthesis